A KEGG organism pathway
Organism: Cellulomonas sp. NTE-D12 (Prokaryotes > Bacteria > Actinomycetota > Cellulomonas)
Genes are placed on KEGG's reference pathway by orthology. The organism may not use every step.
Only part of this genome's gene assignments is listed here.

## Genes
  mnmA (CELD12_10500): tRNA-uridine 2-sulfurtransferase [K00566; EC 2.8.1.13]
  moaE (CELD12_25180): molybdopterin synthase catalytic subunit [K03635; EC 2.8.1.12]
  moaC (CELD12_25130): cyclic pyranopterin monophosphate synthase [K03637; EC 4.6.1.17]
  moaA (CELD12_25170): GTP 3',8-cyclase [K03639; EC 4.1.99.22]
  moeZ (CELD12_25110): sulfur-carrier protein adenylyltransferase/sulfurtransferase [K21147; EC 2.7.7.80, 2.7.7.-, 2.8.1.11, 2.8.1.-]

This pathway is Sulfur relay system - Cellulomonas sp. NTE-D12.
KEGG pathway celn04122
Class: Genetic Information Processing > Folding, sorting and degradation

Ubiquitin and ubiquitin-like proteins (Ubls) are signalling messengers that control many cellular functions, such as cell proliferation, apoptosis, and DNA repair. It is suggested that Ub-protein modification evolved from prokaryotic sulfurtransfer systems. Molybdenum cofactor (Moco) and thiamin are sulfur-containing cofactors whose biosynthesis includes a key sulfur transfer step that uses unique sulfur carrier proteins, MoaD and ThiS. Ubiquitin, MoaD, and ThiS are all structurally related proteins whose C-termini are activated through adenylation by homologous E1-like enzymes. s2T biosynthesis may share similar chemistry with Moco and thiamin synthesis. In Saccharomyces cerevisiae, Urm1 and Uba4 function as part of a ubl protein conjugation system, though they have sequence homology to bacterial sulfur-transfer enzymes and the ability to function in sulfur transfer.
